Carbon metabolism - Mycoplasma feriruminatoris
KEGG pathway mfer01200
Organism: Mycoplasma feriruminatoris (Prokaryotes > Bacteria > Mycoplasmatota > Mycoplasma)
Derived from the reference map by orthology, which does not show that the pathway is active here.
Class: Pathway map

[Glycolysis (Embden-Meyerhof pathway), glucose => pyruvate (module M00001, complete in this genome)]
1) alpha-D-Glucose => alpha-D-Glucose 6-phosphate. ATP + alpha-D-Glucose <=> ADP + alpha-D-Glucose 6-phosphate (R01786, EC 2.7.1.2). Catalysed by glucokinase: D500_00761.
2) alpha-D-Glucose 6-phosphate <=> D-Fructose 6-phosphate (R13199, EC 5.3.1.9). Catalysed by glucose-6-phosphate isomerase: pgi (D500_00463).
3) D-Fructose 6-phosphate => D-Fructose 1,6-bisphosphate. ATP + D-Fructose 6-phosphate <=> ADP + D-Fructose 1,6-bisphosphate (R00756, EC 2.7.1.11). Catalysed by 6-phosphofructokinase 1: pfkA (D500_00685).
4) D-Fructose 1,6-bisphosphate <=> Glycerone phosphate + D-Glyceraldehyde 3-phosphate (R01068, EC 4.1.2.13). Catalysed by fructose-bisphosphate aldolase, class II: fba (D500_00126).
5) Glycerone phosphate <=> D-Glyceraldehyde 3-phosphate. D-Glyceraldehyde 3-phosphate <=> Glycerone phosphate (R01015, EC 5.3.1.1). Catalysed by triosephosphate isomerase (TIM): tpiA (D500_00155).
6) D-Glyceraldehyde 3-phosphate <=> 3-Phospho-D-glyceroyl phosphate. D-Glyceraldehyde 3-phosphate + Orthophosphate + NAD+ <=> 3-Phospho-D-glyceroyl phosphate + NADH + H+ (R01061, EC 1.2.1.12). Catalysed by glyceraldehyde 3-phosphate dehydrogenase (phosphorylating): gap (D500_00280).
7) 3-Phospho-D-glyceroyl phosphate <=> 3-Phospho-D-glycerate. ATP + 3-Phospho-D-glycerate <=> ADP + 3-Phospho-D-glyceroyl phosphate (R01512, EC 2.7.2.3). Catalysed by phosphoglycerate kinase: pgk (D500_00281).
8) 3-Phospho-D-glycerate <=> 2-Phospho-D-glycerate. 2-Phospho-D-glycerate <=> 3-Phospho-D-glycerate (R01518, EC 5.4.2.12). Catalysed by 2,3-bisphosphoglycerate-independent phosphoglycerate mutase: gpml (D500_00153).
9) 2-Phospho-D-glycerate <=> Phosphoenolpyruvate. 2-Phospho-D-glycerate <=> Phosphoenolpyruvate + H2O (R00658, EC 4.2.1.11). Catalysed by enolase 1/2/3: eno (D500_00692).
10) Phosphoenolpyruvate => Pyruvate. ATP + Pyruvate <=> ADP + Phosphoenolpyruvate (R00200, EC 2.7.1.40). Catalysed by pyruvate kinase: pyk (D500_00684).

[Phosphate acetyltransferase-acetate kinase pathway, acetyl-CoA => acetate (module M00579, complete in this genome)]
1) Acetyl-CoA <=> Acetyl phosphate. Acetyl-CoA + Orthophosphate <=> CoA + Acetyl phosphate (R00230, EC 2.3.1.8). Catalysed by phosphate acetyltransferase: pta (D500_00676).
2) Acetyl phosphate <=> Acetate. ATP + Acetate <=> ADP + Acetyl phosphate (R00315, EC 2.7.2.1). Catalysed by acetate kinase: ackA (D500_00675).

[Reductive pentose phosphate cycle (Calvin cycle) (module M00165, partly present)]
1) CO2 + D-Ribulose 1,5-bisphosphate => 3-Phospho-D-glycerate. Reaction R00024. No gene is listed for this step.
2) 3-Phospho-D-glycerate <=> 3-Phospho-D-glyceroyl phosphate. Reaction R01512 (pgk), as in step 7 of module M00001.
3) 3-Phospho-D-glyceroyl phosphate <=> D-Glyceraldehyde 3-phosphate. Reaction R01061 (gap), as in step 6 of module M00001.
4) D-Glyceraldehyde 3-phosphate <=> Glycerone phosphate. Reaction R01015 (tpiA), as in step 5 of module M00001.
5) D-Glyceraldehyde 3-phosphate + Glycerone phosphate <=> D-Fructose 1,6-bisphosphate. Reaction R01068 (fba), as in step 4 of module M00001.
6) D-Fructose 1,6-bisphosphate => D-Fructose 6-phosphate. Reaction R00762. No gene is listed for this step.
7) D-Fructose 6-phosphate + D-Glyceraldehyde 3-phosphate <=> D-Erythrose 4-phosphate + D-Xylulose 5-phosphate (R01067, EC 2.2.1.1). Catalysed by transketolase: tkt (D500_00591).
8) D-Erythrose 4-phosphate + Glycerone phosphate => Sedoheptulose 1,7-bisphosphate. Sedoheptulose 1,7-bisphosphate <=> Glycerone phosphate + D-Erythrose 4-phosphate (R01829, EC 4.1.2.13). Catalysed by fructose-bisphosphate aldolase, class II: fba.
9) From the product of step 7: D-Erythrose 4-phosphate + D-Fructose 6-phosphate <=> Sedoheptulose 7-phosphate + D-Glyceraldehyde 3-phosphate. Reaction R08575. No gene is listed for this step.
10) From the product of step 8: Sedoheptulose 1,7-bisphosphate => Sedoheptulose 7-phosphate. Reaction R01845. No gene is listed for this step.
11) Sedoheptulose 7-phosphate + D-Glyceraldehyde 3-phosphate <=> D-Ribose 5-phosphate + D-Xylulose 5-phosphate (R01641, EC 2.2.1.1). Catalysed by transketolase: tkt.
12) D-Ribose 5-phosphate <=> D-Ribulose 5-phosphate (R01056, EC 5.3.1.6). Catalysed by ribose 5-phosphate isomerase B: rpiB (D500_00781).
13) From the product of step 11: D-Xylulose 5-phosphate <=> D-Ribulose 5-phosphate. D-Ribulose 5-phosphate <=> D-Xylulose 5-phosphate (R01529, EC 5.1.3.1). Catalysed by ribulose-phosphate 3-epimerase: D500_00569, rpe (D500_00639).
14) D-Ribulose 5-phosphate => D-Ribulose 1,5-bisphosphate. Reaction R01523. No gene is listed for this step.

[Pentose phosphate pathway (Pentose phosphate cycle) (module M00004, partly present)]
1) beta-D-Glucose 6-phosphate => D-Glucono-1,5-lactone 6-phosphate. Reaction R02736 or R10907. No gene is listed for this step.
2) D-Glucono-1,5-lactone 6-phosphate => 6-Phospho-D-gluconate. Reaction R02035. No gene is listed for this step.
3) 6-Phospho-D-gluconate => D-Ribulose 5-phosphate. 6-Phospho-D-gluconate + NADP+ <=> D-Ribulose 5-phosphate + CO2 + NADPH + H+ (R01528, EC 1.1.1.44). Catalysed by 6-phosphogluconate dehydrogenase: gnd (D500_00456). Alternatively: 6-Phospho-D-gluconate + NAD+ <=> D-Ribulose 5-phosphate + CO2 + NADH + H+ (R10221, EC 1.1.1.343). Catalysed by 6-phosphogluconate dehydrogenase: gnd.
4) D-Ribulose 5-phosphate <=> D-Xylulose 5-phosphate. Reaction R01529 (D500_00569, rpe), as in step 13 of module M00165.
5) From the product of step 3: D-Ribulose 5-phosphate <=> D-Ribose 5-phosphate. Reaction R01056 (rpiB), as in step 12 of module M00165.
6) D-Ribose 5-phosphate + D-Xylulose 5-phosphate <=> Sedoheptulose 7-phosphate + D-Glyceraldehyde 3-phosphate. Reaction R01641 (tkt), as in step 11 of module M00165.
7) Sedoheptulose 7-phosphate + D-Glyceraldehyde 3-phosphate <=> D-Erythrose 4-phosphate + D-Fructose 6-phosphate. Reaction R08575. No gene is listed for this step.
8) D-Erythrose 4-phosphate + D-Xylulose 5-phosphate <=> D-Fructose 6-phosphate + D-Glyceraldehyde 3-phosphate. Reaction R01067 (tkt), as in step 7 of module M00165.
9) D-Fructose 6-phosphate <=> alpha-D-Glucose 6-phosphate. Reaction R13199 (pgi), as in step 2 of module M00001.
10) alpha-D-Glucose 6-phosphate <=> beta-D-Glucose 6-phosphate (R02739, EC 5.3.1.9). Catalysed by glucose-6-phosphate isomerase: pgi.

[Further reactions]
* Glycine => L-Serine. 5,10-Methylenetetrahydrofolate + Glycine + H2O <=> Tetrahydrofolate + L-Serine (R00945, EC 2.1.2.1). Catalysed by glycine hydroxymethyltransferase: glyA (D500_00780).
* Glycine => Ammonia. Glycine + Tetrahydrofolate + NAD+ <=> 5,10-Methylenetetrahydrofolate + Ammonia + CO2 + NADH + H+ (R01221, EC 1.4.1.27). Catalysed by dihydrolipoyl dehydrogenase: D500_00411, lpdA (D500_00677).
* 10-Formyltetrahydrofolate => 5,10-Methenyltetrahydrofolate. 5,10-Methenyltetrahydrofolate + H2O <=> 10-Formyltetrahydrofolate + H+ (R01655, EC 3.5.4.9). Catalysed by methylenetetrahydrofolate dehydrogenase (NADP+) / methenyltetrahydrofolate cyclohydrolase: folD (D500_00204).
* 5,10-Methenyltetrahydrofolate => 5,10-Methylenetetrahydrofolate. 5,10-Methylenetetrahydrofolate + NADP+ <=> 5,10-Methenyltetrahydrofolate + NADPH (R01220, EC 1.5.1.5). Catalysed by methylenetetrahydrofolate dehydrogenase (NADP+) / methenyltetrahydrofolate cyclohydrolase: folD.
* Dihydrolipoylprotein => Lipoylprotein. Dihydrolipoylprotein + NAD+ <=> Lipoylprotein + NADH + H+ (R03815, EC 1.8.1.4). Catalysed by dihydrolipoyl dehydrogenase: D500_00411, lpdA.
* D-Ribose 5-phosphate <=> 5-Phospho-alpha-D-ribose 1-diphosphate. ATP + D-Ribose 5-phosphate <=> AMP + 5-Phospho-alpha-D-ribose 1-diphosphate (R01049, EC 2.7.6.1). Catalysed by ribose-phosphate pyrophosphokinase: prs (D500_00851).
* Pyruvate => Acetyl-CoA. Pyruvate + CoA + NAD+ <=> Acetyl-CoA + CO2 + NADH + H+ (R00209, EC 1.2.1.104). Catalysed by pyruvate dehydrogenase E1 component subunit alpha: pdhA (D500_00680); pyruvate dehydrogenase E1 component subunit beta: pdhB (D500_00679); dihydrolipoyl dehydrogenase: D500_00411, lpdA; pyruvate dehydrogenase E2 component (dihydrolipoyllysine-residue acetyltransferase): pdhC (D500_00678).
* D-Glyceraldehyde 3-phosphate => 3-Phospho-D-glycerate. D-Glyceraldehyde 3-phosphate + NADP+ + H2O <=> 3-Phospho-D-glycerate + NADPH + H+ (R01058, EC 1.2.1.9). Catalysed by glyceraldehyde-3-phosphate dehydrogenase (NADP+): gapN (D500_00457).
* 2-Oxoglutarate => Succinyl-CoA. 2-Oxoglutarate + CoA + NAD+ <=> Succinyl-CoA + CO2 + NADH + H+ (R08549, EC 1.2.1.105). Catalysed by dihydrolipoyl dehydrogenase: D500_00411, lpdA.
* alpha-D-Glucose 6-phosphate <=> beta-D-Fructose 6-phosphate (R02740, EC 5.3.1.9). Catalysed by glucose-6-phosphate isomerase: pgi.
* L-Serine => Ammonia + Pyruvate. L-Serine <=> Pyruvate + Ammonia (R00220, EC 4.3.1.19). Catalysed by threonine dehydratase: ilvA (D500_00112).
* Ammonia => Carbamoyl phosphate. ATP + Ammonia + HCO3- <=> ADP + Carbamoyl phosphate + H2O (R00150, EC 2.7.2.2). Catalysed by carbamate kinase: D500_00262, D500_00765.

[Modules complete in this genome]
* Glycolysis, core module involving three-carbon compounds (M00002)
* PRPP biosynthesis, ribose-5P => PRPP (M00005)
* Glycolysis (Embden-Meyerhof pathway), glucose => pyruvate (M00001)
* Phosphate acetyltransferase-acetate kinase pathway, acetyl-CoA => acetate (M00579)
* Pyruvate oxidation, pyruvate => acetyl-CoA (M00307)
